Pathway: Butanoate metabolism - Rhodococcus sp. 11-3
KEGG pathway rhou00650
Organism: Rhodococcus sp. 11-3 (Prokaryotes > Bacteria > Actinomycetota > Rhodococcus)
Derived from the reference map by orthology, which does not show that the pathway is active here.
Only part of this genome's gene assignments is listed here.
Class: Metabolism > Carbohydrate metabolism

[GABA (gamma-Aminobutyrate) shunt (module M00027, partly present)]
1) L-Glutamate => 4-Aminobutanoate. L-Glutamate <=> 4-Aminobutanoate + CO2 (R00261, EC 4.1.1.15). Catalysed by glutamate decarboxylase: KZJ41_28015.
2) 4-Aminobutanoate <=> Succinate semialdehyde. 4-Aminobutanoate + 2-Oxoglutarate <=> Succinate semialdehyde + L-Glutamate (R01648, EC 2.6.1.19). Catalysed by 4-aminobutyrate aminotransferase / (S)-3-amino-2-methylpropionate transaminase / 5-aminovalerate transaminase: gabT (KZJ41_23295), gabT (KZJ41_27745).
3) Succinate semialdehyde => Succinate. Reaction R00713 or R00714.

[Further reactions]
Acetyl-CoA <=> Acetoacetyl-CoA. 2 Acetyl-CoA <=> CoA + Acetoacetyl-CoA (R00238, EC 2.3.1.9). Catalysed by acetyl-CoA C-acetyltransferase: KZJ41_02455.
Methyl acetate => Methanol. Methyl acetate + H2O <=> Acetate + Methanol (R10705, EC 3.1.1.114). Catalysed by methyl acetate hydrolase: KZJ41_20520.
Succinate <=> Fumarate. Quinone + Succinate <=> Hydroquinone + Fumarate (R02164, EC 1.3.5.1). Catalysed by succinate dehydrogenase flavoprotein subunit: KZJ41_16125, sdhA (KZJ41_18760); succinate dehydrogenase iron-sulfur subunit: KZJ41_16120; succinate dehydrogenase cytochrome b subunit: sdhC (KZJ41_18750).
Pyruvate => (S)-2-Acetolactate. (S)-2-Acetolactate + CO2 <=> 2 Pyruvate (R00226, EC 2.2.1.6). Catalysed by acetolactate synthase I/III small subunit: ilvN (KZJ41_17450).
Pyruvate => Acetyl-CoA. 2 Reduced ferredoxin + Acetyl-CoA + CO2 + 2 H+ <=> 2 Oxidized ferredoxin + Pyruvate + CoA (R01196, EC 1.2.7.1). Catalysed by pyruvate-ferredoxin/flavodoxin oxidoreductase: nifJ (KZJ41_24995).
Butanal => Butanoyl-CoA. Butanal + CoA + NAD+ <=> Butanoyl-CoA + NADH + H+ (R01172, EC 1.2.1.10). Catalysed by acetaldehyde dehydrogenase / alcohol dehydrogenase: adhE (KZJ41_15220); acetaldehyde dehydrogenase: KZJ41_23505.
Crotonoyl-CoA <=> (S)-3-Hydroxybutanoyl-CoA. (S)-3-Hydroxybutanoyl-CoA <=> Crotonoyl-CoA + H2O (R03026, EC 4.2.1.17). Catalysed by 3-hydroxyacyl-CoA dehydrogenase / enoyl-CoA hydratase / 3-hydroxybutyryl-CoA epimerase: KZJ41_02460.
(S)-3-Hydroxybutanoyl-CoA <=> Acetoacetyl-CoA. (S)-3-Hydroxybutanoyl-CoA + NAD+ <=> Acetoacetyl-CoA + NADH + H+ (R01975, EC 1.1.1.35). Catalysed by 3-hydroxyacyl-CoA dehydrogenase / enoyl-CoA hydratase / 3-hydroxybutyryl-CoA epimerase: KZJ41_02460.
(S)-3-Hydroxybutanoyl-CoA <=> (R)-3-Hydroxybutanoyl-CoA (R03276, EC 5.1.2.3). Catalysed by 3-hydroxyacyl-CoA dehydrogenase / enoyl-CoA hydratase / 3-hydroxybutyryl-CoA epimerase: KZJ41_02460.
Propane => Propan-2-ol. Propane + NADH + H+ + Oxygen <=> Propan-2-ol + NAD+ + H2O (R10702, EC 1.14.13.227). Catalysed by propane monooxygenase reductase component: KZJ41_27795.
